Path2Models BMID000000142319: Sulfur metabolism
Organism: alpha proteobacterium HIMB59
8 reactions and 6 genes.
The model assigns no subsystems; reactions are grouped by the KEGG pathway of their KEGG reaction, so a group may be only a fragment of its pathway. Arrows are two-way because the pipeline did not curate directions.

1. ATP:adenylylsulfate 3'-phosphotransferase (MNXR513_i), EC 2.7.1.25
   H(+) + 3'-phosphoadenosine-5'-phosphosulfate + ADP <-> adenosine 5'-phosphosulfate + ATP  (intracellular)
   Genes: HIMB59_00002040 or HIMB59_00002020
   KEGG R00509

2. ATP:sulfate adenylyltransferase (MNXR4764_i), EC 2.7.7.4
   H(+) + ATP + sulfate <-> diphosphate(3-) + adenosine 5'-phosphosulfate  (intracellular)
   Genes: HIMB59_00002030 or HIMB59_00002040
   KEGG R00529

3. 3'-Phospho-5'-adenylyl sulfate 3'-phosphohydrolase (MNXR966_i), EC 3.1.3.7
   H2O + 3'-phosphoadenosine-5'-phosphosulfate <-> adenosine 5'-phosphosulfate + phosphate  (intracellular)
   Genes: HIMB59_00002020 or HIMB59_00002040
   KEGG R00508

4. ADP:sulfate adenylyltransferase (MNXR4859_i), EC 2.7.7.5
   H(+) + sulfate + ADP <-> adenosine 5'-phosphosulfate + phosphate  (intracellular)
   Genes: HIMB59_00002030 or HIMB59_00002040
   KEGG R00530

5. Adenylylsulfate sulfohydrolase (MNXR5457_i), EC 3.6.2.1
   H2O + adenosine 5'-phosphosulfate <-> 2 H(+) + AMP + sulfate  (intracellular)
   Genes: HIMB59_00002030 or HIMB59_00002040
   KEGG R00531

6. O3-acetyl-L-serine:hydrogen-sulfide 2-amino-2-carboxyethyltransferase (MNXR30965_i), EC 2.5.1.47, 2.5.1.49, 2.5.1.65, 4.2.99.8
   acetate + L-cysteine zwitterion <-> O-acetyl-L-serine zwitterion + hydrogen sulfide  (intracellular)
   Genes: HIMB59_00004060
   KEGG R00897

7. acetyl-CoA:L-serine O-acetyltransferase (MNXR4808_i), EC 2.3.1.30
   CoA + O-acetyl-L-serine zwitterion <-> acetyl-CoA(4-) + L-serine  (intracellular)
   Genes: HIMB59_00001270
   KEGG R00586

8. O4-succinyl-L-homoserine:hydrogen sulfide S-(3-amino-3-carboxypropyl)transferase (MNXR32404_i), EC 2.5.1.-, 2.5.1.48, 4.2.99.9
   O-succinyl-L-homoserinate(1-) + hydrogen sulfide <-> homocysteine zwitterion + succinate(2-)  (intracellular)
   Genes: HIMB59_00008420
   KEGG R01288

Genes: HIMB59_00002030, HIMB59_00002040, HIMB59_00002020, HIMB59_00008420, HIMB59_00004060, HIMB59_00001270